Organism: Saccharomyces cerevisiae
Category: Metabolite Pathway / Metabolic

Summary
The biosynthesis of cardiolipin (CL) begins in the endoplasmic reticulum. Glycerone phosphate interacts with an NADPH resulting in the release of NADP and glycerol 3-phosphate. Glycerol 3-phosphate reacts with glycerol-3-phosphate O-acyltransferase resulting in the release of 1-acyl-sn-glycerol 3-phosphate (lysophosphatidic acid or LysoPA). The resulting compound reacts with an acyl-CoA via lysophosphatidate acyltransferase, resulting in the release of a phosphatidic acid (PA or 1,2-diacyl-sn-glycerol 3-phosphate). Phosphatidic acid is transported to the mitochondrial outer membrane. Once in, it gets transported into the mitochondrial inner membrane. The phosphatidic acid reacts with cytidine triphosphate through a phosphatidate cytidyltransferase resulting in the release of a CDP-diacylglycerol (CDP-DG). The resulting compound reacts with a glycerol 3-phosphate through a CDP-diacylglycerol-glycerol-3-phosphate 3-phosphatidyltransferase resulting in the release of cytidine monophosphate and phosphatidylglycerophosphate (PGP). PGP reacts with phosphatidylglycerophosphatase GEP4 resulting in the release of phosphatidylglycerol (PG). PG reacts with a CDP-DG through a cardiolipin synthase resulting in the release of CL and cytidine monophosphate. Cardiolipin remodelling begins with the removal of an acyl chain to form 1-monolysocardiolipin (1-MLCL) via the lipase Cld1p. This is followed by the enzyme Taz1p transferring an acyl chain from a phospholipid (e.g. phosphatidylcholine) to reform cardiolipin.

Reactions
1. Hydrogen Ion + Glycerone phosphate + NADPH => NADP + Glycerol 3-phosphate
2. (2E)-Hexadecenoyl-CoA + Glycerol 3-phosphate => Coenzyme A + 1-palmitoylglycerol 3-phosphate; catalyst: Glycerol-3-phosphate O-acyltransferase (GPT2, SCT1)
3. Palmityl-CoA + 1-palmitoylglycerol 3-phosphate => Coenzyme A + PA(10:0/14:1(11Z)); catalyst: oleoyl-CoA: lysophosphatidate acyltransferase (LOA1, ALE1, TGL4, SLC1, TGL5)
4. Transport: PA(10:0/14:1(11Z)) [Endoplasmic Reticulum] => PA(10:0/14:1(11Z)) [Mitochondrial Outer Membrane]; transporter: ERMES COMPLEX (MMM1, MDM12, MDM10, MDM34)
5. Transport: PA(10:0/14:1(11Z)) [Mitochondrial Outer Membrane] => PA(10:0/14:1(11Z)) [Inner Membrane]; transporter: Ups1/Mdm35p heterodimer (UPS1, MDM35)
6. Cytidine triphosphate + Hydrogen Ion + PA(10:0/14:1(11Z)) => CDP-DG(10:0/14:1(11Z)) + Pyrophosphate; catalyst: Phosphatidate cytidylyltransferase (CDS1, TAM41); EC 2.7.7.41
7. CDP-DG(10:0/14:1(11Z)) + Glycerol 3-phosphate => Cytidine monophosphate + PGP(16:0/16:0) + Hydrogen Ion; catalyst: CDP-diacylglycerol--glycerol-3-phosphate 3-phosphatidyltransferase (PGS1); EC 2.7.8.5
8. Water + PGP(16:0/16:0) => PG(16:0/16:0) + Phosphate; catalyst: Phosphatidylglycerophosphatase GEP4, mitochondrial (GEP4); EC 3.1.3.27
9. PG(16:0/16:0) + CDP-DG(14:1(9Z)/24:1(9Z)) => Cytidine monophosphate + CL(10:0/14:1(11Z)/14:1(9Z)/24:1(9Z)) + Hydrogen Ion; catalyst: Cardiolipin synthase (CMP-forming) (CRD1); EC 2.7.8.41
10. CL(10:0/14:1(11Z)/14:1(9Z)/24:1(9Z)) => CL(10:0/14:1(11Z)/14:1(9Z)/24:1(9Z)) (the change is not specified)
11. CL(10:0/14:1(11Z)/14:1(9Z)/24:1(9Z)) => 1-MLCL(0:0/16:0/16:0/16:0); catalyst: lipase Cldp1 (CENPK1137D_3078)
12. 1-MLCL(0:0/16:0/16:0/16:0) => 2-MLCL(16:0/16:0/16:0/0:0)
13. 2-MLCL(16:0/16:0/16:0/0:0) => 2-MLCL(16:0/16:0/16:0/0:0) (the change is not specified)
14. 2-MLCL(16:0/16:0/16:0/0:0) => CL(10:0/14:1(11Z)/14:1(9Z)/24:1(9Z)); catalyst: transacylase Taz1p (CENPK1137D_1833)

Proteins
Glycerol-3-phosphate O-acyltransferase 2 (GPT2, P36148); Glycerol-3-phosphate O-acyltransferase 1 (SCT1, P32784); acyl-CoA:lyso-phospholipid acyltransferase (ALE1, Q08548); Probable 1-acyl-sn-glycerol-3-phosphate acyltransferase (SLC1, P33333); Lipase 4 (TGL4, P36165); Lysophosphatidic acid:oleoyl-CoA acyltransferase 1 (LOA1, Q06508); Lipase 5 (TGL5, Q12043); CDP-diacylglycerol--glycerol-3-phosphate 3-phosphatidyltransferase (PGS1, P25578); Phosphatidate cytidylyltransferase, mitochondrial (TAM41, P53230); Phosphatidylglycerophosphatase GEP4, mitochondrial (GEP4, P38812); Protein UPS1, mitochondrial (UPS1, Q05776); Mitochondrial distribution and morphology protein 34 (MDM34, P53083); Phosphatidate cytidylyltransferase (CDS1, P38221); Mitochondrial distribution and morphology protein 35 (MDM35, O60200); Maintenance of mitochondrial morphology protein 1 (MMM1, P41800); Mitochondrial distribution and morphology protein 10 (MDM10, P18409); Mitochondrial distribution and morphology protein 12 (MDM12, Q92328); Cardiolipin synthase (CMP-forming) (CRD1, Q07560); lipase Cldp1 (CENPK1137D_3078, N1P9W4); transacylase Taz1p (CENPK1137D_1833, N1NWI7)

Metabolites
(2E)-Hexadecenoyl-CoA; 1-MLCL(0:0/16:0/16:0/16:0); 1-palmitoylglycerol 3-phosphate; 2-MLCL(16:0/16:0/16:0/0:0); CDP-DG(10:0/14:1(11Z)); CDP-DG(14:1(9Z)/24:1(9Z)); CL(10:0/14:1(11Z)/14:1(9Z)/24:1(9Z)); Coenzyme A; Cytidine monophosphate; Cytidine triphosphate; Glycerol 3-phosphate; Glycerone phosphate; Hydrogen Ion; NADP; NADPH; PA(10:0/14:1(11Z)); PG(16:0/16:0); PGP(16:0/16:0); Palmityl-CoA; Phosphate; Pyrophosphate; Water

References
PMID 8196651, PMID 7961476, PMID 15210723, PMID 7476212, PMID 8789261, PMID 9169874, PMID 11544256, PMID 8196765, PMID 24374639, PMID 7608137, PMID 1332308, PMID 8972579, PMID 8203164

Pathway: Cardiolipin Biosynthesis CL(10:0/14:1(11Z)/14:1(9Z)/24:1(9Z)) (SMP0003491, PW004289)